lb-wt_transition_phaseContext_Model (extrevaro/e-merlin): Fatty Acid Degradation
Organism: Pseudomonas putida KT2440
3 reactions and 4 genes.
The model file names no subsystems; reactions are grouped by the subsystem or pathway that their identifiers have in BiGG, VMH, KEGG or MetaCyc, so a group may be only a fragment of its pathway.

1. Fatty acid  CoA ligase  tetradecanoate (FACOAL140)
   ATP C10H12N5O13P3 + CoA + Tetradecanoate (n-C14:0) -> AMP C10H12N5O7P + Diphosphate + Tetradecanoyl-CoA (n-C14:0CoA)  (cytosol)
   Genes: PP_4549 or PP_4550

2. 3 hydroxyacyl CoA dehydratase  3 hydroxybutanoyl CoA (HBCE)
   (S)-3-Hydroxybutanoyl-CoA <-> (R)-3-Hydroxybutyryl-CoA  (cytosol)
   Genes: PP_2136

3. R hydroxy acyl CoA thioesterase  C40 (HBRCH)
   (R)-3-Hydroxybutyryl-CoA + H2O -> (R)-3-Hydroxybutanoate + CoA + H+  (cytosol)
   Genes: PP_4762

Genes: PP_4549, PP_4550, PP_4762, PP_2136